# Riboflavin metabolism - Tardiphaga sp. vice154
KEGG pathway tarv00740
Organism: Tardiphaga sp. vice154 (Prokaryotes > Bacteria > Alphaproteobacteria > Tardiphaga)
Genes are placed on KEGG's reference pathway by orthology. The organism may not use every step.
Only part of this genome's gene assignments is listed here.
Class: Metabolism > Metabolism of cofactors and vitamins

## Reactions
* GTP => 2,5-Diamino-6-(5-phospho-D-ribosylamino)pyrimidin-4(3H)-one. GTP + 4 H2O <=> Formate + 2,5-Diamino-6-(5-phospho-D-ribosylamino)pyrimidin-4(3H)-one + 2 Orthophosphate (R00425, EC 3.5.4.25). Catalysed by 3,4-dihydroxy 2-butanone 4-phosphate synthase / GTP cyclohydrolase II: ribB (FIU28_05505).
* 2,5-Diamino-6-(5-phospho-D-ribosylamino)pyrimidin-4(3H)-one => 5-Amino-6-(5'-phosphoribosylamino)uracil. 2,5-Diamino-6-(5-phospho-D-ribosylamino)pyrimidin-4(3H)-one + H2O <=> 5-Amino-6-(5'-phosphoribosylamino)uracil + Ammonia (R03459, EC 3.5.4.26). Catalysed by diaminohydroxyphosphoribosylaminopyrimidine deaminase / 5-amino-6-(5-phosphoribosylamino)uracil reductase: ribD (FIU28_12955).
* 5-Amino-6-(5'-phosphoribosylamino)uracil => 5-Amino-6-(5'-phospho-D-ribitylamino)uracil. 5-Amino-6-(5'-phospho-D-ribitylamino)uracil + NADP+ <=> 5-Amino-6-(5'-phosphoribosylamino)uracil + NADPH + H+ (R03458, EC 1.1.1.193). Catalysed by diaminohydroxyphosphoribosylaminopyrimidine deaminase / 5-amino-6-(5-phosphoribosylamino)uracil reductase: ribD.
* D-Ribulose 5-phosphate => L-3,4-Dihydroxybutan-2-one 4-phosphate. D-Ribulose 5-phosphate <=> L-3,4-Dihydroxybutan-2-one 4-phosphate + Formate (R07281, EC 4.1.99.12). Catalysed by 3,4-dihydroxy 2-butanone 4-phosphate synthase / GTP cyclohydrolase II: ribB.
* Reduced FMN => Dimethylbenzimidazole. Reduced FMN + Oxygen <=> Dimethylbenzimidazole + D-Erythrose 4-phosphate + H2O (R09083, EC 1.13.11.79). Catalysed by 5,6-dimethylbenzimidazole synthase: bluB (FIU28_16220).
